Cardiolipin Biosynthesis CL(20:3(11Z,14Z,17Z)/18:1(9Z)/20:2(11Z,14Z)/16:0) (SMP0321142)

Organism: Mus musculus
Category: Metabolite Pathway / Metabolic

Description:
Cardiolipin (CL) is an important component of the inner mitochondrial membrane where it constitutes about 20% of the total lipid composition. It is essential for the optimal function of numerous enzymes that are involved in mitochondrial energy metabolism (Wikipedia). Cardiolipin biosynthesis occurs mainly in the mitochondria, but there also exists an alternative synthesis route for CDP-diacylglycerol that takes place in the endoplasmic reticulum. This second route may supplement this pathway. All membrane-localized enzymes are coloured dark green in the image. First, dihydroxyacetone phosphate (or glycerone phosphate) from glycolysis is used by the cytosolic enzyme glycerol-3-phosphate dehydrogenase [NAD(+)] to synthesize sn-glycerol 3-phosphate. Second, the mitochondrial outer membrane enzyme glycerol-3-phosphate acyltransferase esterifies an acyl-group to the sn-1 position of sn-glycerol 3-phosphate to form 1-acyl-sn-glycerol 3-phosphate (lysophosphatidic acid or LPA). Third, the enzyme 1-acyl-sn-glycerol-3-phosphate acyltransferase converts LPA into phosphatidic acid (PA or 1,2-diacyl-sn-glycerol 3-phosphate) by esterifying an acyl-group to the sn-2 position of the glycerol backbone. PA is then transferred to the inner mitochondrial membrane to continue cardiolipin synthesis. Fourth, magnesium-dependent phosphatidate cytidylyltransferase catalyzes the conversion of PA into CDP-diacylglycerol. Fifth, CDP-diacylglycerol--glycerol-3-phosphate 3-phosphatidyltransferase synthesizes phosphatidylglycerophosphate (PGP). Sixth, phosphatidylglycerophosphatase and protein-tyrosine phosphatase dephosphorylates PGP to form phosphatidylglycerol (PG). Last, cardiolipin synthase catalyzes the synthesis of cardiolipin by transferring a phosphatidyl group from a second CDP-diacylglycerol to PG. It requires a divalent metal cation cofactor.

Reactions among these elements:
1. Dihydroxyacetone phosphate + NADH => Glycerol 3-phosphate + NAD; enzyme: Glycerol-3-phosphate dehydrogenase [NAD(+)], cytoplasmic (Gpd1)

Proteins:
Glycerol-3-phosphate dehydrogenase [NAD(+)], cytoplasmic (Gpd1, P13707); Glycerol-3-phosphate dehydrogenase [NAD(+)], cytoplasmic (Gpd1, Q5DTS5); 1-Acyl-sn-glycerol-3-phosphate acyltransferase epsilon (Agpat5, Q9D1E8); 1-acyl-sn-glycerol-3-phosphate acyltransferase epsilon (Agpat5, Q8CGN6); Phosphatidate cytidylyltransferase 2 (Cds2, Q99L43); Phosphatidate cytidylyltransferase 2 (Cds2, Q6NSU1); CDP-diacylglycerol--glycerol-3-phosphate 3-phosphatidyltransferase, mitochondrial (Pgs1, Q8BHF7); CDP-diacylglycerol--glycerol-3-phosphate 3-phosphatidyltransferase, mitochondrial (Pgs1, Q8R4R7); Phosphatidylglycerophosphatase and protein-tyrosine phosphatase 1 (Ptpmt1, Q66GT5); Phosphatidylglycerophosphatase and protein-tyrosine phosphatase 1 (Ptpmt1, Q9D622); Glycerol-3-phosphate acyltransferase; Cardiolipin synthase

Genes in the diagram:
Gpam, Crls1

Metabolites:
Coenzyme A; Cytidine monophosphate; Cytidine triphosphate; Dihydroxyacetone phosphate; Eicosatrienoyl-CoA; Glycerol 3-phosphate; Hydrogen Ion; NAD; NADH; Oleoyl-CoA; PG(16:0/16:0); Phosphate; Pyrophosphate; Water

References:
PMID 3027100, PMID 3755721, PMID 3015943, PMID 1721057, PMID 16682971, PMID 16141072